One subsystem of Gut microbiome atlas model msp_1528, a genome-scale metabolic model of Olsenella sp. An188 (metagenomic species pangenome msp_1528): 4 reactions.
The model file names no subsystems; reactions are grouped by the subsystem or pathway that their identifiers have in BiGG, VMH, KEGG or MetaCyc, so a group may be only a fragment of its pathway.

1. beta-D-Galactosyl-1,4-beta-D-glucosylceramide galactohydrolase, EC 3.2.1.23
   H2O + LacCer → beta D-Galactose + Glucocerebroside  (cytosol)

2. Acylneuraminyl hydrolase, EC 3.2.1.18
   H2O + GM4 → Neu5Ac + Cerebroside  (cytosol)

3. Sulfatide sulfohydrolase, EC 3.1.6.1, 3.1.6.8
   H2O + Sulfatide → Sulfate + H+ + Cerebroside  (cytosol)

4. beta-D-Galactosyl-1,4-beta-D-glucosylceramide galactohydrolase, EC 3.2.1.23
   H2O + LacCer → Galactose + Glucocerebroside  (cytosol)

Subsystem: Sphingolipid metabolism